Terpenoid backbone biosynthesis in Levilactobacillus brevis
Subsystem of Lactobacillus brevis strain Lb1595 (Tjmoutinho/Lactobacillus), a genome-scale metabolic model of Levilactobacillus brevis. It holds 9 reactions and 9 genes.
The model file names no subsystems; reactions are grouped by the subsystem or pathway that their identifiers have in BiGG, VMH, KEGG or MetaCyc, so a group may be only a fragment of its pathway.

1. ATP:(R)-mevalonate 5-phosphotransferase, EC 2.7.1.36
   ATP + Mevalonic acid ⇌ ADP + H+ + 5-phosphomevalonate  (cytosol)
   Genes: 1580__SBML_DOT?SBML_DOT__peg_._1514 or 1580__SBML_DOT?SBML_DOT__peg_._1295

2. ATP:(R)-5-phosphomevalonate phosphotransferase, EC 2.7.4.2
   ATP + H+ + 5-phosphomevalonate ⇌ ADP + 5-diphosphomevalonate  (cytosol)
   Genes: 1580__SBML_DOT?SBML_DOT__peg_._1512

3. ATP:(R)-5-diphosphomevalonate carboxy-lyase (adding ATP; isopentenyl-diphosphate-forming), EC 4.1.1.33
   ATP + 5-diphosphomevalonate → ADP + Phosphate + CO2 + Isopentenyldiphosphate  (cytosol)
   Genes: 1580__SBML_DOT?SBML_DOT__peg_._1513

4. trans,trans-Farnesyl-diphosphate:isopentenyl-diphosphate farnesyltranstransferase, EC 2.5.1.29
   Isopentenyldiphosphate + Farnesyldiphosphate → PPi + H+ + Geranylgeranyl diphosphate  (cytosol)
   Genes: 1580__SBML_DOT?SBML_DOT__peg_._1346

5. Isopentenyl-diphosphate delta3-delta2-isomerase, EC 5.3.3.2
   Isopentenyldiphosphate ⇌ DMAPP  (cytosol)
   Genes: 1580__SBML_DOT?SBML_DOT__peg_._1511

6. Dimethylallyl-diphosphate:isopentenyl-diphosphate, EC 2.5.1.1
   Isopentenyldiphosphate + DMAPP → PPi + H+ + Geranyldiphosphate  (cytosol)
   Genes: 1580__SBML_DOT?SBML_DOT__peg_._1994

7. Geranyl-diphosphate:isopentenyl-diphosphate geranyltrans-transferase, EC 2.5.1.10
   Isopentenyldiphosphate + Geranyldiphosphate → PPi + H+ + Farnesyldiphosphate  (cytosol)
   Genes: 1580__SBML_DOT?SBML_DOT__peg_._1994 or 1580__SBML_DOT?SBML_DOT__peg_._1994

8. Undecaprenyl diphosphate synthase, EC 2.5.1.31
   8 Isopentenyldiphosphate + Farnesyldiphosphate ⇌ 8 PPi + 8 H+ + Bactoprenyl diphosphate  (cytosol)
   Genes: 1580__SBML_DOT?SBML_DOT__peg_._27

9. (R)-Mevalonate:NAD+ oxidoreductase (CoA-acetylating), EC 1.1.1.88
   2 NAD + CoA + Mevalonic acid ⇌ 2 NADH + 2 H+ + HMG-CoA  (cytosol)
   Genes: 1580__SBML_DOT?SBML_DOT__peg_._1251